O-glycan degradation in Staphylococcus epidermidis VCU041
Subsystem of AGORA2 Staphylococcus epidermidis VCU041, a genome-scale metabolic model of Staphylococcus epidermidis VCU041, version 2.01. It holds 4 reactions and 1 gene.

1. GD1b synthase (GD1BS)
   CMP-N-acetyl-beta-neuraminate(2-) + ganglioside GM1 <-> CMP + GD1b + H+  (cytosol)
   Genes: SEVCU041_RS01060

2. GD2 synthase (GD2S)
   N-Acetyl-D-galactosaminyl-1,4-beta-N-acetylneuraminyl-2,3-alpha-D- galactosyl-1,4-beta-D-glucosylceramide + CMP-N-acetyl-beta-neuraminate(2-) <-> CMP + GD2 + H+  (cytosol)
   Genes: SEVCU041_RS01060

3. GQ1 synthase (GQ1S)
   CMP-N-acetyl-beta-neuraminate(2-) + GT1a <-> CMP + GQ1 + H+  (cytosol)
   Genes: SEVCU041_RS01060

4. GT1b synthase (GT1BS)
   CMP-N-acetyl-beta-neuraminate(2-) + N-acetylneuraminosyl-D-galactosyl-N-acetyl-D-galactosaminyl-(N-acetylneuraminosyl)-D-galactosyl-D-glucosylceramide dianion <-> CMP + GT1b + H+  (cytosol)
   Genes: SEVCU041_RS01060